CHONDROITIN SYNTHESIS in an organism or community that the file does not name
Subsystem of reduced_model_S16 (LewisLabUCSD/iCHO3K), a genome-scale metabolic model of an organism or community that the file does not name. It holds 44 reactions and 40 genes.

1. UDP-D-galactose:D-xylose galactosyltransferase, Golgi apparatus (GALTg)
   udpgalactose + xyl-l-ser (protein) → H+ + udp c9h11n2o12p2 + gal-xyl-l-ser (protein)  (Golgi apparatus)
   Genes: B4galt7

2. UDP-D-galactose:galactosylxylose galactosyltransferase, Golgi apparatus (GALT2g), EC 2.4.1.134
   udpgalactose + gal-xyl-l-ser (protein) → H+ + udp c9h11n2o12p2 + (gal)2-xyl-l-ser (protein)  (Golgi apparatus)
   Genes: B3galt6

3. UDP-D-glucuronate:galactosylgalactosylxylose glucuronosyltransferase, Golgi apparatus (GLCATg)
   udp-d-glucuronate + (gal)2-xyl-l-ser (protein) → H+ + udp c9h11n2o12p2 + chondroitin sulfate/heparan sulfate linkage region (glca-(gal)2-xyl-l-ser (protein))  (Golgi apparatus)
   Genes: B3gat1 or B3gat3 or B3gat2

4. UDPGal-chondroitin acetylgalactosaminyltransferase I, Golgi (GALNACT1g)
   udp-n-acetyl-d-galactosamine + chondroitin sulfate/heparan sulfate linkage region (glca-(gal)2-xyl-l-ser (protein)) → H+ + udp c9h11n2o12p2 + chondroitin sulfate precursor (galnac-glca-(gal)2-xyl-l-ser (protein))  (Golgi apparatus)
   Genes: Csgalnact1 or Csgalnact2

5. chondroitin 4-sulfotransferase, Golgi apparatus (S4T1g)
   2 3'-phosphoadenosine 5'-phosphosulfate; (2r,3s,4r,5r)-5-(6-amino-9h-purin-9-yl)-4-hydroxy-2-({[(sulfonatooxy)phosphinato]oxy}methyl)oxolan-3-yl phosphate + chondroitin sulfate precursor (galnac-glca-(gal)2-xyl-l-ser (protein)) → 2 H+ + 2 adenosine 3',5'-bismonophosphate + chondroitin sulfate a (galnac4s-glca), b (idoa2s-galnac4s), and e (galnac4,6dis-glca), precursor 1  (Golgi apparatus)
   Genes: Chst12 or Chst14 or Chst13 or Chst11

6. chondroitin glucuronyltransferase II, Golgi apparatus (GLCAT2g)
   udp-d-glucuronate + chondroitin sulfate a (galnac4s-glca), b (idoa2s-galnac4s), and e (galnac4,6dis-glca), precursor 1 → H+ + udp c9h11n2o12p2 + chondroitin sulfate a (galnac4s-glca) and b (idoa2s-galnac4s), precursor 2  (Golgi apparatus)
   Genes: (Chsy1 and Chpf) or (Chsy3 and Chpf) or (Chsy1 and Chpf2) or (Chsy3 and Chpf2)

7. uridine diphosphoacetylgalactosamine-chondroitin acetylgalactosaminyltransferase II, Golgi (GALNACT2g)
   udp-n-acetyl-d-glucosamine + chondroitin sulfate a (galnac4s-glca) and b (idoa2s-galnac4s), precursor 2 → H+ + udp c9h11n2o12p2 + chondroitin sulfate a (galnac4s-glca) and b (idoa2s-galnac4s), precursor 3  (Golgi apparatus)
   Genes: (Chsy1 and Chpf) or (Chsy3 and Chpf) or Csgalnact2 or Csgalnact1

8. chondroitin-glucuronate 5-epimerase (GLCAE1g)
   chondroitin sulfate a (galnac4s-glca) and b (idoa2s-galnac4s), precursor 3 → chondroitin sulfate b (idoa2s-galnac4s), precursor 4  (Golgi apparatus)
   Genes: Dse

9. chondroitin 4-sulfotransferase, Golgi apparatus (S4T6g)
   3'-phosphoadenosine 5'-phosphosulfate; (2r,3s,4r,5r)-5-(6-amino-9h-purin-9-yl)-4-hydroxy-2-({[(sulfonatooxy)phosphinato]oxy}methyl)oxolan-3-yl phosphate + chondroitin sulfate b (idoa2s-galnac4s), precursor 4 → H+ + adenosine 3',5'-bismonophosphate + chondroitin sulfate b (idoa2s-galnac4s), precursor 5  (Golgi apparatus)
   Genes: Chst12 or Chst14 or Chst13 or Chst11

10. uronyl 2-sulfotransferase, Golgi (S2T3g)
   3'-phosphoadenosine 5'-phosphosulfate; (2r,3s,4r,5r)-5-(6-amino-9h-purin-9-yl)-4-hydroxy-2-({[(sulfonatooxy)phosphinato]oxy}methyl)oxolan-3-yl phosphate + chondroitin sulfate b (idoa2s-galnac4s), precursor 5 → H+ + adenosine 3',5'-bismonophosphate + chondroitin sulfate b / dermatan sulfate (idoa2s-galnac4s) proteoglycan  (Golgi apparatus)
   Genes: Ust

11. chondroitin 4-sulfotransferase, Golgi apparatus (S4T2g)
   3'-phosphoadenosine 5'-phosphosulfate; (2r,3s,4r,5r)-5-(6-amino-9h-purin-9-yl)-4-hydroxy-2-({[(sulfonatooxy)phosphinato]oxy}methyl)oxolan-3-yl phosphate + chondroitin sulfate a (galnac4s-glca) and b (idoa2s-galnac4s), precursor 3 → H+ + adenosine 3',5'-bismonophosphate + chondroitin sulfate a (galnac4s-glca) proteoglycan  (Golgi apparatus)
   Genes: Chst12 or Chst14 or Chst13 or Chst11

12. chondroitin 6-sulfotransferase, Golgi apparatus (S6T19g)
   2 3'-phosphoadenosine 5'-phosphosulfate; (2r,3s,4r,5r)-5-(6-amino-9h-purin-9-yl)-4-hydroxy-2-({[(sulfonatooxy)phosphinato]oxy}methyl)oxolan-3-yl phosphate + chondroitin sulfate precursor (galnac-glca-(gal)2-xyl-l-ser (protein)) → 2 H+ + 2 adenosine 3',5'-bismonophosphate + chondroitin sulfate c (galnac6s-glca) and d (glcnac6s-glca2s), precursor 1  (Golgi apparatus)
   Genes: Hs6st3 or Hs6st1 or Hs6st2

13. chondroitin glucuronyltransferase II, Golgi apparatus (GLCAT3g)
   udp-d-glucuronate + chondroitin sulfate c (galnac6s-glca) and d (glcnac6s-glca2s), precursor 1 → H+ + udp c9h11n2o12p2 + chondroitin sulfate c (galnac6s-glca), precursor 2  (Golgi apparatus)
   Genes: (Chsy1 and Chpf) or (Chsy3 and Chpf) or (Chsy1 and Chpf2) or (Chsy3 and Chpf2)

14. uridine diphosphoacetylgalactosamine-chondroitin acetylgalactosaminyltransferase II, Golgi (GALNACT3g)
   udp-n-acetyl-d-glucosamine + chondroitin sulfate c (galnac6s-glca), precursor 2 → H+ + udp c9h11n2o12p2 + chondroitin sulfate c (galnac6s-glca), precursor 3  (Golgi apparatus)
   Genes: (Chsy1 and Chpf) or (Chsy3 and Chpf) or Csgalnact2 or Csgalnact1

15. chondroitin 6-sulfotransferase, Golgi apparatus (S6T20g)
   3'-phosphoadenosine 5'-phosphosulfate; (2r,3s,4r,5r)-5-(6-amino-9h-purin-9-yl)-4-hydroxy-2-({[(sulfonatooxy)phosphinato]oxy}methyl)oxolan-3-yl phosphate + chondroitin sulfate c (galnac6s-glca), precursor 3 → H+ + adenosine 3',5'-bismonophosphate + chondroitin sulfate c (galnac6s-glca) proteoglycan  (Golgi apparatus)
   Genes: Hs6st3 or Hs6st1 or Hs6st2

16. chondroitin 2-sulfotransferase, Golgi (S2T1g)
   3'-phosphoadenosine 5'-phosphosulfate; (2r,3s,4r,5r)-5-(6-amino-9h-purin-9-yl)-4-hydroxy-2-({[(sulfonatooxy)phosphinato]oxy}methyl)oxolan-3-yl phosphate + chondroitin sulfate c (galnac6s-glca) and d (glcnac6s-glca2s), precursor 1 → H+ + adenosine 3',5'-bismonophosphate + chondroitin sulfate d (glcnac6s-glca2s) precursor 2  (Golgi apparatus)
   Genes: Ust

17. chondroitin glucuronyltransferase II, Golgi apparatus (GLCAT4g)
   udp-d-glucuronate + chondroitin sulfate d (glcnac6s-glca2s) precursor 2 → H+ + udp c9h11n2o12p2 + chondroitin sulfate d (glcnac6s-glca2s), precursor 3  (Golgi apparatus)
   Genes: (Chsy1 and Chpf) or (Chsy3 and Chpf) or (Chsy1 and Chpf2) or (Chsy3 and Chpf2)

18. uridine diphosphoacetylgalactosamine-chondroitin acetylgalactosaminyltransferase II, Golgi (GALNACT4g)
   udp-n-acetyl-d-glucosamine + chondroitin sulfate d (glcnac6s-glca2s), precursor 3 → H+ + udp c9h11n2o12p2 + chondroitin sulfate d (glcnac6s-glca2s), precursor 4  (Golgi apparatus)
   Genes: (Chsy1 and Chpf) or (Chsy3 and Chpf) or Csgalnact2 or Csgalnact1

19. chondroitin 6-sulfotransferase, Golgi apparatus (S6T21g)
   3'-phosphoadenosine 5'-phosphosulfate; (2r,3s,4r,5r)-5-(6-amino-9h-purin-9-yl)-4-hydroxy-2-({[(sulfonatooxy)phosphinato]oxy}methyl)oxolan-3-yl phosphate + chondroitin sulfate d (glcnac6s-glca2s), precursor 4 → H+ + adenosine 3',5'-bismonophosphate + chondroitin sulfate d (glcnac6s-glca2s), precursor 5  (Golgi apparatus)
   Genes: Hs6st3 or Hs6st1 or Hs6st2

20. chondroitin 2-sulfotransferase, Golgi (S2T2g)
   3'-phosphoadenosine 5'-phosphosulfate; (2r,3s,4r,5r)-5-(6-amino-9h-purin-9-yl)-4-hydroxy-2-({[(sulfonatooxy)phosphinato]oxy}methyl)oxolan-3-yl phosphate + chondroitin sulfate d (glcnac6s-glca2s), precursor 5 → H+ + adenosine 3',5'-bismonophosphate + chondroitin sulfate d (glcnac6s-glca2s) proteoglycan  (Golgi apparatus)
   Genes: Ust

21. chondroitin 4-sulfotransferase, Golgi apparatus (S4T4g)
   2 3'-phosphoadenosine 5'-phosphosulfate; (2r,3s,4r,5r)-5-(6-amino-9h-purin-9-yl)-4-hydroxy-2-({[(sulfonatooxy)phosphinato]oxy}methyl)oxolan-3-yl phosphate + chondroitin sulfate c (galnac6s-glca) and d (glcnac6s-glca2s), precursor 1 → 2 H+ + 2 adenosine 3',5'-bismonophosphate + chondroitin sulfate e (galnac4,6dis-glca), precursor 2  (Golgi apparatus)

22. chondroitin glucuronyltransferase II, Golgi apparatus (GLCAT5g)
   udp-d-glucuronate + chondroitin sulfate e (galnac4,6dis-glca), precursor 2 → H+ + udp c9h11n2o12p2 + chondroitin sulfate e (galnac4,6dis-glca), precursor 3  (Golgi apparatus)
   Genes: (Chsy1 and Chpf) or (Chsy3 and Chpf) or (Chsy1 and Chpf2) or (Chsy3 and Chpf2)

23. uridine diphosphoacetylgalactosamine-chondroitin acetylgalactosaminyltransferase II, Golgi (GALNACT5g)
   udp-n-acetyl-d-glucosamine + chondroitin sulfate e (galnac4,6dis-glca), precursor 3 → H+ + udp c9h11n2o12p2 + chondroitin sulfate e (galnac4,6dis-glca), precursor 4  (Golgi apparatus)
   Genes: (Chsy1 and Chpf) or (Chsy3 and Chpf) or Csgalnact2 or Csgalnact1

24. chondroitin 4-sulfotransferase, Golgi apparatus (S4T3g)
   3'-phosphoadenosine 5'-phosphosulfate; (2r,3s,4r,5r)-5-(6-amino-9h-purin-9-yl)-4-hydroxy-2-({[(sulfonatooxy)phosphinato]oxy}methyl)oxolan-3-yl phosphate + chondroitin sulfate e (galnac4,6dis-glca), precursor 4 → H+ + adenosine 3',5'-bismonophosphate + chondroitin sulfate e (galnac4,6dis-glca), precursor 5a  (Golgi apparatus)
   Genes: Chst12 or Chst14 or Chst13 or Chst11

25. chondroitin 6-sulfotransferase, Golgi apparatus (S6T23g)
   3'-phosphoadenosine 5'-phosphosulfate; (2r,3s,4r,5r)-5-(6-amino-9h-purin-9-yl)-4-hydroxy-2-({[(sulfonatooxy)phosphinato]oxy}methyl)oxolan-3-yl phosphate + chondroitin sulfate e (galnac4,6dis-glca), precursor 5a → H+ + adenosine 3',5'-bismonophosphate + chondroitin sulfate e (galnac4,6dis-glca) proteoglycan  (Golgi apparatus)
   Genes: Chst7

26. chondroitin 6-sulfotransferase, Golgi apparatus (S6T24g)
   3'-phosphoadenosine 5'-phosphosulfate; (2r,3s,4r,5r)-5-(6-amino-9h-purin-9-yl)-4-hydroxy-2-({[(sulfonatooxy)phosphinato]oxy}methyl)oxolan-3-yl phosphate + chondroitin sulfate e (galnac4,6dis-glca), precursor 4 → H+ + adenosine 3',5'-bismonophosphate + chondroitin sulfate e (galnac4,6dis-glca), precursor 5b  (Golgi apparatus)
   Genes: Hs6st3 or Hs6st1 or Hs6st2

27. chondroitin 4-sulfotransferase, Golgi apparatus (S4T5g)
   3'-phosphoadenosine 5'-phosphosulfate; (2r,3s,4r,5r)-5-(6-amino-9h-purin-9-yl)-4-hydroxy-2-({[(sulfonatooxy)phosphinato]oxy}methyl)oxolan-3-yl phosphate + chondroitin sulfate e (galnac4,6dis-glca), precursor 5b → H+ + adenosine 3',5'-bismonophosphate + chondroitin sulfate e (galnac4,6dis-glca) proteoglycan  (Golgi apparatus)

28. alpha-N-acetylglucosaminyltransferase I, Golgi apparatus (GLCNACT1g_cho)
   udp-n-acetyl-d-glucosamine + chondroitin sulfate/heparan sulfate linkage region (glca-(gal)2-xyl-l-ser (protein)) → H+ + udp c9h11n2o12p2 + heparan sulfate, precursor 1  (Golgi apparatus)
   Genes: Extl3 or Extl2

29. heparan glucuronyltransferase II (GLCAT6g)
   udp-d-glucuronate + heparan sulfate, precursor 1 → H+ + udp c9h11n2o12p2 + heparan sulfate, precursor 2  (Golgi apparatus)
   Genes: Ext1 and Ext2

30. Alpha-N-acetylglucosaminyltransferase II (GLCNACT2g)
   udp-n-acetyl-d-glucosamine + heparan sulfate, precursor 2 → H+ + udp c9h11n2o12p2 + heparan sulfate, precursor 3  (Golgi apparatus)
   Genes: (Extl3 or Extl1 or Ext1) and Ext2

31. heparan glucuronyltransferase II (GLCAT7g)
   udp-d-glucuronate + heparan sulfate, precursor 3 → H+ + udp c9h11n2o12p2 + heparan sulfate, precursor 4  (Golgi apparatus)
   Genes: Ext1 and Ext2

32. alpha-N-acetylglucosaminyltransferase II (GLCNACT3g)
   udp-n-acetyl-d-glucosamine + heparan sulfate, precursor 4 → H+ + udp c9h11n2o12p2 + heparan sulfate, precursor 5  (Golgi apparatus)
   Genes: (Extl3 or Extl1 or Ext1) and Ext2

33. heparan glucuronyltransferase II (GLCAT8g)
   udp-d-glucuronate + heparan sulfate, precursor 5 → H+ + udp c9h11n2o12p2 + heparan sulfate, precursor 6  (Golgi apparatus)
   Genes: Ext1 and Ext2

34. alpha-N-acetylglucosaminyltransferase II (GLCNACT4g)
   udp-n-acetyl-d-glucosamine + heparan sulfate, precursor 6 → H+ + udp c9h11n2o12p2 + heparan sulfate, precursor 7  (Golgi apparatus)
   Genes: (Extl3 or Extl1 or Ext1) and Ext2

35. heparan glucuronyltransferase II (GLCAT9g)
   udp-d-glucuronate + heparan sulfate, precursor 7 → H+ + udp c9h11n2o12p2 + heparan sulfate, precursor 8  (Golgi apparatus)
   Genes: Ext1 and Ext2

36. alpha-N-acetylglucosaminyltransferase II (GLCNACT5g)
   udp-n-acetyl-d-glucosamine + heparan sulfate, precursor 8 → H+ + udp c9h11n2o12p2 + heparan sulfate, precursor 9  (Golgi apparatus)
   Genes: (Extl3 or Extl1 or Ext1) and Ext2

37. GlcNAc N-deacetylase / N-sulfotransferase (GLCNACDASg)
   4 h2o + 4 3'-phosphoadenosine 5'-phosphosulfate; (2r,3s,4r,5r)-5-(6-amino-9h-purin-9-yl)-4-hydroxy-2-({[(sulfonatooxy)phosphinato]oxy}methyl)oxolan-3-yl phosphate + heparan sulfate, precursor 9 → 4 H+ + 4 adenosine 3',5'-bismonophosphate + 4 acetate + heparan sulfate, precursor 10  (Golgi apparatus)
   Genes: LOC100758983 or LOC100762108 or Ndst1 or Ndst2

38. heparosan-N-sulfate-glucuronate 5-epimerase (GLCAE2g)
   heparan sulfate, precursor 10 → heparan sulfate, precursor 11  (Golgi apparatus)
   Genes: Glce

39. uronyl 2-sulfotransferase, Golgi (S2T4g)
   2 3'-phosphoadenosine 5'-phosphosulfate; (2r,3s,4r,5r)-5-(6-amino-9h-purin-9-yl)-4-hydroxy-2-({[(sulfonatooxy)phosphinato]oxy}methyl)oxolan-3-yl phosphate + heparan sulfate, precursor 11 → 2 H+ + 2 adenosine 3',5'-bismonophosphate + heparan sulfate, precursor 12  (Golgi apparatus)
   Genes: LOC100760748

40. heparan sulfate 6-sulfotransferase, Golgi apparatus (S6T25g)
   3 3'-phosphoadenosine 5'-phosphosulfate; (2r,3s,4r,5r)-5-(6-amino-9h-purin-9-yl)-4-hydroxy-2-({[(sulfonatooxy)phosphinato]oxy}methyl)oxolan-3-yl phosphate + heparan sulfate, precursor 12 → 3 H+ + 3 adenosine 3',5'-bismonophosphate + heparan sulfate, precursor 13  (Golgi apparatus)
   Genes: Hs6st3 or Hs6st1 or Hs6st2

41. heparin-glucosamine 3-O-sulfotransferase (S3T1g)
   3'-phosphoadenosine 5'-phosphosulfate; (2r,3s,4r,5r)-5-(6-amino-9h-purin-9-yl)-4-hydroxy-2-({[(sulfonatooxy)phosphinato]oxy}methyl)oxolan-3-yl phosphate + heparan sulfate, precursor 13 → H+ + adenosine 3',5'-bismonophosphate + heparan sulfate, precursor 14  (Golgi apparatus)
   Genes: Hs3st1 or Hs3st2 or LOC100770573 or Hs3st5 or Hs3st6

42. heparin-glucosamine 3-O-sulfotransferase (S3T2g)
   3'-phosphoadenosine 5'-phosphosulfate; (2r,3s,4r,5r)-5-(6-amino-9h-purin-9-yl)-4-hydroxy-2-({[(sulfonatooxy)phosphinato]oxy}methyl)oxolan-3-yl phosphate + heparan sulfate, precursor 14 → H+ + adenosine 3',5'-bismonophosphate + heparan sulfate, precursor 15  (Golgi apparatus)
   Genes: Hs3st1 or Hs3st2 or LOC100770573 or Hs3st5 or Hs3st6

43. heparin-glucosamine 3-O-sulfotransferase (S3T3g)
   3'-phosphoadenosine 5'-phosphosulfate; (2r,3s,4r,5r)-5-(6-amino-9h-purin-9-yl)-4-hydroxy-2-({[(sulfonatooxy)phosphinato]oxy}methyl)oxolan-3-yl phosphate + heparan sulfate, precursor 15 → H+ + adenosine 3',5'-bismonophosphate + heparan sulfate proteoglycan  (Golgi apparatus)
   Genes: Hs3st1 or Hs3st2 or LOC100770573 or Hs3st5 or Hs3st6

44. UDP-xylose:protein xylosyltransferase, endoplasmic reticulum (XYLTer)
   udp-d-xylose + protein-linked serine residue (glycosaminoglycan attachment site) → H+ + udp c9h11n2o12p2 + xyl-l-ser (protein)  (endoplasmic reticulum)
   Genes: Xylt1 or Xylt2 or LOC107980432

Genes: Csgalnact1, Csgalnact2, Chsy1, Chpf, Chsy3, B3galt6, B4galt7, Dse, Glce, Chpf2, Ext1, Ext2, B3gat1, B3gat3, B3gat2, LOC100758983, LOC100762108, Ndst1, Ndst2, Extl3, Extl2, Extl1, Ust, LOC100760748, Hs3st1, Hs3st2, LOC100770573, Hs3st5, Hs3st6, Chst12, Chst14, Chst13, Chst11, Hs6st3, Hs6st1, Hs6st2, Chst7, Xylt1, Xylt2, LOC107980432